One subsystem of KBase model GCF_000023885.1, a genome-scale metabolic model of Slackia heliotrinireducens DSM 20476: 5 reactions and 2 genes.
The model file names no subsystems; reactions are grouped by the subsystem or pathway that their identifiers have in BiGG, VMH, KEGG or MetaCyc, so a group may be only a fragment of its pathway.

- ATP + Thiamin ⇌ AMP + TPP + H+ in the cytosol. ATP:thiamine diphosphotransferase (EC 2.7.6.2), encoded by SHEL_RS04385.
- Pyruvate + H+ + Glyceraldehyde3-phosphate → CO2 + 1-deoxy-D-xylulose5-phosphate in the cytosol. 1-Deoxy-D-xylulose-5-phosphate pyruvate-lyase (carboxylating) (EC 2.2.1.7), encoded by SHEL_RS03920.
- ATP + H+ + 4-Amino-5-phosphomethyl-2-methylpyrimidine → ADP + 4-Amino-2-methyl-5-diphosphomethylpyrimidine in the cytosol. ATP:4-amino-2-methyl-5-phosphomethylpyrimidine phosphotransferase (EC 2.7.4.7), no gene assigned.
- 4-Methyl-5--2-phosphoethyl-thiazole + 4-Amino-2-methyl-5-diphosphomethylpyrimidine → PPi + Thiamine phosphate in the cytosol. 2-methyl-4-amino-5-hydroxymethylpyrimidine-diphosphate:4-methyl-5-(2-phosphoethyl)-thiazole 2-methyl-4-aminopyridine-5-methenyltransferase (EC 2.5.1.3), no gene assigned.
- ATP + H+ + Thiamine phosphate → ADP + TPP in the cytosol. ATP:thiamin-phosphate phosphotransferase (EC 2.7.4.16), no gene assigned.

Genes: SHEL_RS04385, SHEL_RS03920

Subsystem: Thiamine metabolism